ah1.chip7.200301_constrained (YahyaFarooqi/AntiGEM): Arginine and proline metabolism
Organism: Bacillus subtilis subsp. subtilis str. 168
11 reactions and 16 genes.
The model file names no subsystems; reactions are grouped by the subsystem or pathway that their identifiers have in BiGG, VMH, KEGG or MetaCyc, so a group may be only a fragment of its pathway.

1. Acetylglutamate kinase, EC 2.7.2.8
   N-Acetyl-L-glutamate + ATP => N-Acetyl-L-glutamyl 5-phosphate + ADP  (cytosol)
   Genes: argB

2. N-acetyl-g-glutamyl-phosphate reductase, EC 1.2.1.38
   N-Acetyl-L-glutamyl 5-phosphate + H+ + Nicotinamide adenine dinucleotide phosphate - reduced => N-Acetyl-L-glutamate 5-semialdehyde + Nicotinamide adenine dinucleotide phosphate + Phosphate  (cytosol)
   Genes: argC

3. Acetylornithine transaminase, EC 2.6.1.11
   N-Acetyl-L-glutamate 5-semialdehyde + L-Glutamate => N2-Acetyl-L-ornithine + 2-Oxoglutarate  (cytosol)
   Genes: argD

4. Argininosuccinate synthase, EC 6.3.4.5
   L-Aspartate + ATP + L-Citrulline => AMP + N(omega)-(L-Arginino)succinate + H+ + Diphosphate  (cytosol)
   Genes: argG

5. Argininosuccinate lyase, EC 4.3.2.1
   N(omega)-(L-Arginino)succinate => L-Arginine + Fumarate  (cytosol)
   Genes: argH

6. Carbamoyl-phosphate synthase (glutamine-hydrolysing), EC 6.3.5.5
   2 ATP + L-Glutamine + H2O + Bicarbonate => 2 ADP + Carbamoyl phosphate + L-Glutamate + 2 H+ + Phosphate  (cytosol)
   Genes: (carA and carB) or (pyrAA and pyrAB)

7. Glutamate 5-kinase, EC 2.7.2.11
   ATP + L-Glutamate => ADP + L-Glutamate 5-phosphate  (cytosol)
   Genes: proB or proJ

8. Glutamate-5-semialdehyde dehydrogenase, EC 1.2.1.41
   L-Glutamate 5-phosphate + H+ + Nicotinamide adenine dinucleotide phosphate - reduced => L-Glutamate 5-semialdehyde + Nicotinamide adenine dinucleotide phosphate + Phosphate  (cytosol)
   Genes: proA

9. L-glutamate 5-semialdehyde dehydratase (spontaneous)
   L-Glutamate 5-semialdehyde => 1-Pyrroline-5-carboxylate + H2O + H+  (cytosol)

10. Pyrroline-5-carboxylate reductase, EC 1.5.1.2
   1-Pyrroline-5-carboxylate + 2 H+ + Nicotinamide adenine dinucleotide phosphate - reduced => Nicotinamide adenine dinucleotide phosphate + L-Proline  (cytosol)
   Genes: proCC or proH or proI

11. Proline oxidase  L proline  NAD, EC 1.5.1.2, 1.5.99.8
   Nicotinamide adenine dinucleotide + L-Proline => 1-Pyrroline-5-carboxylate + 2 H+ + Nicotinamide adenine dinucleotide - reduced  (cytosol)
   Genes: putB

Genes: argB, argD, argH, argG, argC, carA, carB, pyrAA, pyrAB, proA, proB, proJ, putB, proCC, proH, proI